# Phosphatidylcholine Biosynthesis PC(22:5(7Z,10Z,13Z,16Z,19Z)/24:0) (SMP0070409, PW071425)

Organism: Mus musculus
Category: Metabolite Pathway / Metabolic
Propagated by homology from PW015838

## Summary
Phosphatidylcholines (PC) are a class of phospholipids that incorporate a phosphocholine headgroup into a diacylglycerol backbone. They are the most abundant phospholipid in eukaryotic cell membranes and has both structural and signalling roles. In eukaryotes, there exist two phosphatidylcholine biosynthesis pathways: the Kennedy pathway and the methylation pathway. The Kennedy pathway begins with the direct phosphorylation of free choline into phosphocholine followed by conversion into CDP-choline and subsequently phosphatidylcholine. It is the major synthesis route in animals. The methylation pathway involves the 3 successive methylations of phosphatidylethanolamine to form phosphatidylcholine. The first reaction of the Kennedy pathway involves the cytosol-localized enzyme choline/ethanolamine kinase catalyzing the conversion of choline into phosphocholine. Second, choline-phosphate cytidylyltransferase, localized to the endoplasmic reticulum membrane, catalyzes the conversion of phosphocholine to CDP-choline. Last, choline/ethanolaminephosphotransferase catalyzes phosphatidylcholine biosynthesis from CDP-choline. It requires either magnesium or manganese ions as cofactors. A parallel Kennedy pathway forms phosphatidylethanolamine from ethanolamine - the only difference being a different enzyme, ethanolamine-phosphate cytidylyltransferase, catalyzing the second step. Phosphatidylethanolamine is also synthesized from phosphatidylserine in the mitochondrial membrane by phosphatidylserine decarboxylase. Phosphatidylethanolamine funnels into the methylation pathway in which phosphatidylethanolamine N-methyltransferase (PEMT) then catalyzes three sequential N-methylation steps to convert phosphatidylethanolamine to phosphatidylcholine. PEMT uses S-adenosyl-L-methionine as a methyl donor.

## Reactions
1. PS(22:5(7Z,10Z,13Z,16Z,19Z)/24:0) => PE(22:5(7Z,10Z,13Z,16Z,19Z)/24:0) + Carbon dioxide; catalyst: Phosphatidylserine decarboxylase proenzyme, mitochondrial (Pisd)
2. Transport: PE(22:5(7Z,10Z,13Z,16Z,19Z)/24:0) [Endoplasmic Reticulum Membrane] => PE(22:5(7Z,10Z,13Z,16Z,19Z)/24:0) [Mitochondrial membrane]
3. Transport: PE(22:5(7Z,10Z,13Z,16Z,19Z)/24:0) [Mitochondrial Inner Membrane] => PE(22:5(7Z,10Z,13Z,16Z,19Z)/24:0) [Mitochondrial membrane]
4. PE(22:5(7Z,10Z,13Z,16Z,19Z)/24:0) + S-Adenosylmethionine => PE-NMe(22:5(7Z,10Z,13Z,16Z,19Z)/24:0) + S-Adenosylhomocysteine; catalyst: Phosphatidylethanolamine N-methyltransferase (Pemt)
5. PE-NMe(22:5(7Z,10Z,13Z,16Z,19Z)/24:0) + S-Adenosylmethionine => S-Adenosylhomocysteine + PE-NMe2(22:5(7Z,10Z,13Z,16Z,19Z)/24:0); catalyst: Phosphatidylethanolamine N-methyltransferase (Pemt); EC 2.1.1.71
6. PE-NMe2(22:5(7Z,10Z,13Z,16Z,19Z)/24:0) + S-Adenosylmethionine => S-Adenosylhomocysteine + PC(22:5(7Z,10Z,13Z,16Z,19Z)/24:0); catalyst: Phosphatidylethanolamine N-methyltransferase (Pemt); EC 2.1.1.71
7. Transport: PC(22:5(7Z,10Z,13Z,16Z,19Z)/24:0) [Endoplasmic Reticulum Membrane] => PC(22:5(7Z,10Z,13Z,16Z,19Z)/24:0) [Mitochondrial membrane]
8. Ethanolamine + Adenosine triphosphate => Adenosine diphosphate + Hydrogen Ion + O-Phosphoethanolamine; catalyst: Choline kinase alpha (Chka); EC 2.7.1.82
9. Cytidine triphosphate + O-Phosphoethanolamine => CDP-Ethanolamine + Pyrophosphate; catalyst: Ethanolamine-phosphate cytidylyltransferase (Pcyt2); EC 2.7.7.14
10. CDP-Ethanolamine + DG(22:5(7Z,10Z,13Z,16Z,19Z)/24:0/0:0) => Cytidine monophosphate + PE(22:5(7Z,10Z,13Z,16Z,19Z)/24:0); catalyst: Choline/ethanolaminephosphotransferase 1 (Cept1)
11. Choline + Adenosine triphosphate => Adenosine diphosphate + Phosphorylcholine; catalyst: Choline kinase alpha (Chka)
12. Cytidine triphosphate + Phosphorylcholine => CDP-Choline + Pyrophosphate; catalyst: Choline-phosphate cytidylyltransferase A (Pcyt1a); EC 2.7.7.15
13. CDP-Choline + DG(22:5(7Z,10Z,13Z,16Z,19Z)/24:0/0:0) => Cytidine monophosphate + PC(22:5(7Z,10Z,13Z,16Z,19Z)/24:0) + Hydrogen Ion; catalyst: Choline/ethanolaminephosphotransferase 1 (Cept1)

## Proteins
Choline-phosphate cytidylyltransferase A (Pcyt1a, P49586); Ethanolamine-phosphate cytidylyltransferase (Pcyt2, Q922E4); Choline kinase alpha (Chka, O54804); Choline/ethanolaminephosphotransferase 1 (Cept1, Q8BGS7); Phosphatidylethanolamine N-methyltransferase (Pemt, Q61907); Phosphatidylserine decarboxylase proenzyme, mitochondrial (Pisd, Q8BSF4)

## Metabolites
Adenosine diphosphate; Adenosine triphosphate; CDP-Choline; CDP-Ethanolamine; Carbon dioxide; Choline; Cytidine monophosphate; Cytidine triphosphate; DG(22:5(7Z,10Z,13Z,16Z,19Z)/24:0/0:0); Ethanolamine; Hydrogen Ion; O-Phosphoethanolamine; PC(22:5(7Z,10Z,13Z,16Z,19Z)/24:0); PE(22:5(7Z,10Z,13Z,16Z,19Z)/24:0); PE-NMe(22:5(7Z,10Z,13Z,16Z,19Z)/24:0); PE-NMe2(22:5(7Z,10Z,13Z,16Z,19Z)/24:0); PS(22:5(7Z,10Z,13Z,16Z,19Z)/24:0); Phosphorylcholine; Pyrophosphate; S-Adenosylhomocysteine; S-Adenosylmethionine

## References
PMID 15489334, PMID 21183079, PMID 19468303, PMID 15161093, PMID 12693553